One subsystem of Lactobacillus crustorum strain MN047 (Tjmoutinho/Lactobacillus), a genome-scale metabolic model of Companilactobacillus crustorum: 3 reactions and 3 genes.
The model file names no subsystems; reactions are grouped by the subsystem or pathway that their identifiers have in BiGG, VMH, KEGG or MetaCyc, so a group may be only a fragment of its pathway.

- L-Glutamate ⇌ D-Glutamate in the cytosol. glutamate racemase (EC 5.1.1.3), encoded by 392416_._4_._peg_._595 or 392416_._4_._peg_._1479.
- ATP + D-Glutamate + UDP-N-acetylmuramoyl-L-alanine → ADP + Phosphate + H+ + UDP-N-acetylmuramoyl-L-alanyl-D-glutamate in the cytosol. UDP-N-acetylmuramoyl-L-alanine:D-glutamate ligase(ADP-forming) (EC 6.3.2.9), encoded by 392416_._4_._peg_._1298.
- ATP + L-Alanine + UDP-MurNAc → ADP + Phosphate + H+ + UDP-N-acetylmuramoyl-L-alanine in the cytosol. UDP-N-acetylmuramate:L-alanine ligase (ADP-forming) (EC 6.3.2.8), no gene assigned.

Subsystem: D-Glutamine and D-glutamate metabolism